# Aminoacyl-tRNA biosynthesis - Candidatus Portiera aleyrodidarum TV-BCN
KEGG pathway plb00970
Organism: Candidatus Portiera aleyrodidarum TV-BCN (Prokaryotes > Bacteria > other Gammaproteobacteria > Portiera)
Derived from the reference map by orthology, which does not show that the pathway is active here.
Class: Genetic Information Processing > Translation

## Reactions
- L-Tyrosine => L-Tyrosyl-tRNA(Tyr). ATP + L-Tyrosine + tRNA(Tyr) <=> AMP + Diphosphate + L-Tyrosyl-tRNA(Tyr) (R02918, EC 6.1.1.1). Catalysed by tyrosyl-tRNA synthetase: tyrS (PTV_016).
- L-Alanine => L-Alanyl-tRNA. ATP + L-Alanine + tRNA(Ala) <=> AMP + Diphosphate + L-Alanyl-tRNA (R03038, EC 6.1.1.7). Catalysed by alanyl-tRNA synthetase: alaXp (PTV_195).
- L-Asparaginyl-tRNA(Asn) => L-Aspartyl-tRNA(Asn). L-Asparaginyl-tRNA(Asn) + L-Glutamate + Orthophosphate + ADP <=> L-Aspartyl-tRNA(Asn) + L-Glutamine + ATP + H2O (R04212, EC 6.3.5.6). Catalysed by aspartyl-tRNA(Asn)/glutamyl-tRNA(Gln) amidotransferase subunit A: gatA (PTV_227); aspartyl-tRNA(Asn)/glutamyl-tRNA(Gln) amidotransferase subunit B: gatB (PTV_228).
- L-Cysteine => L-Cysteinyl-tRNA(Cys). ATP + L-Cysteine + tRNA(Cys) <=> AMP + Diphosphate + L-Cysteinyl-tRNA(Cys) (R03650, EC 6.1.1.16). Catalysed by cysteinyl-tRNA synthetase: cysS (PTV_211).
- L-Glutamine => Glutaminyl-tRNA. ATP + L-Glutamine + tRNA(Gln) <=> AMP + Diphosphate + Glutaminyl-tRNA (R03652, EC 6.1.1.18). Catalysed by glutaminyl-tRNA synthetase: glnS (PTV_212).
- Glutaminyl-tRNA => L-Glutamyl-tRNA(Gln). Glutaminyl-tRNA + L-Glutamate + Orthophosphate + ADP <=> L-Glutamyl-tRNA(Gln) + L-Glutamine + ATP + H2O (R03905, EC 6.3.5.7). Catalysed by aspartyl-tRNA(Asn)/glutamyl-tRNA(Gln) amidotransferase subunit A: gatA; aspartyl-tRNA(Asn)/glutamyl-tRNA(Gln) amidotransferase subunit B: gatB.
- Glycine => Glycyl-tRNA(Gly). ATP + Glycine + tRNA(Gly) <=> AMP + Diphosphate + Glycyl-tRNA(Gly) (R03654, EC 6.1.1.14). Catalysed by glycyl-tRNA synthetase alpha chain: glyQ (PTV_276); glycyl-tRNA synthetase beta chain: glyS (PTV_275).
- L-Histidine => L-Histidyl-tRNA(His). ATP + L-Histidine + tRNA(His) <=> AMP + Diphosphate + L-Histidyl-tRNA(His) (R03655, EC 6.1.1.21). Catalysed by histidyl-tRNA synthetase: hisS (PTV_190).
- L-Isoleucine => L-Isoleucyl-tRNA(Ile). ATP + L-Isoleucine + tRNA(Ile) <=> AMP + Diphosphate + L-Isoleucyl-tRNA(Ile) (R03656, EC 6.1.1.5). Catalysed by isoleucyl-tRNA synthetase: ileS (PTV_104).
- L-Leucine => L-Leucyl-tRNA. ATP + L-Leucine + tRNA(Leu) <=> AMP + Diphosphate + L-Leucyl-tRNA (R03657, EC 6.1.1.4). Catalysed by leucyl-tRNA synthetase: leuS (PTV_074).
- L-Lysine => L-Lysyl-tRNA. ATP + L-Lysine + tRNA(Lys) <=> AMP + Diphosphate + L-Lysyl-tRNA (R03658, EC 6.1.1.6). Catalysed by lysyl-tRNA synthetase, class II: lysS (PTV_090).
- L-Phenylalanine => L-Phenylalanyl-tRNA(Phe). ATP + L-Phenylalanine + tRNA(Phe) <=> AMP + Diphosphate + L-Phenylalanyl-tRNA(Phe) (R03660, EC 6.1.1.20). Catalysed by phenylalanyl-tRNA synthetase alpha chain: pheS (PTV_060); phenylalanyl-tRNA synthetase beta chain: pheT (PTV_059).
- L-Proline => L-Prolyl-tRNA(Pro). ATP + L-Proline + tRNA(Pro) <=> AMP + Diphosphate + L-Prolyl-tRNA(Pro) (R03661, EC 6.1.1.15). Catalysed by prolyl-tRNA synthetase: proS (PTV_064).
- L-Serine => L-Seryl-tRNA(Ser). ATP + L-Serine + tRNA(Ser) <=> AMP + Diphosphate + L-Seryl-tRNA(Ser) (R03662, EC 6.1.1.11). Catalysed by seryl-tRNA synthetase: serS (PTV_051).
- L-Tryptophan => L-Tryptophanyl-tRNA(Trp). ATP + L-Tryptophan + tRNA(Trp) <=> AMP + Diphosphate + L-Tryptophanyl-tRNA(Trp) (R03664, EC 6.1.1.2). Catalysed by tryptophanyl-tRNA synthetase: trpS (PTV_085).
- L-Valine => L-Valyl-tRNA(Val). ATP + L-Valine + tRNA(Val) <=> AMP + Diphosphate + L-Valyl-tRNA(Val) (R03665, EC 6.1.1.9). Catalysed by valyl-tRNA synthetase: valS (PTV_069).
- L-Aspartate => L-Aspartyl-tRNA(Asp). tRNA(Asp) + L-Aspartate + ATP <=> L-Aspartyl-tRNA(Asp) + Diphosphate + AMP (R05577, EC 6.1.1.12). Catalysed by aspartyl-tRNA synthetase: aspC (PTV_203).
- L-Glutamate => L-Glutamyl-tRNA(Glu). tRNA(Glu) + L-Glutamate + ATP <=> L-Glutamyl-tRNA(Glu) + Diphosphate + AMP (R05578, EC 6.1.1.17). Catalysed by glutamyl-tRNA synthetase: gltX (PTV_079).
- L-Serine => L-Seryl-tRNA(Sec). ATP + L-Serine + tRNA(Sec) <=> AMP + Diphosphate + L-Seryl-tRNA(Sec) (R08218, EC 6.1.1.11). Catalysed by seryl-tRNA synthetase: serS.

## Other genes on the map
- PTV_017: tRNA-Ala [K14218]
- PTV_247: tRNA-Ala [K14218]
- PTV_192: tRNA-Arg [K14219]
- PTV_209: tRNA-Arg [K14219]
- PTV_257: tRNA-Arg [K14219]
- PTV_236: tRNA-Asn [K14220]
- PTV_165: tRNA-Asp [K14221]
- PTV_246: tRNA-Cys [K14222]
- PTV_304: tRNA-Gln [K14223]
- PTV_177: tRNA-Glu [K14224]
- PTV_150: tRNA-Gly [K14225]
- PTV_176: tRNA-Gly [K14225]
- PTV_208: tRNA-His [K14226]
- PTV_083: tRNA-Ile [K14227]
- PTV_009: tRNA-Leu [K14228]
- PTV_052: tRNA-Leu [K14228]
- PTV_245: tRNA-Leu [K14228]
- PTV_241: tRNA-Lys [K14229]
- PTV_008: tRNA-Met [K14230]
- PTV_235: tRNA-Met [K14230]
- PTV_274: tRNA-Ile [K14230]
- PTV_303: tRNA-Phe [K14231]
- PTV_210: tRNA-Pro [K14232]
- PTV_173: tRNA-Ser [K14233]
- PTV_193: tRNA-Ser [K14233]
- PTV_199: tRNA-Ser [K14233]
- PTV_200: tRNA-Ser [K14233]
- PTV_149: tRNA-Thr [K14234]
- PTV_295: tRNA-Thr [K14234]
- PTV_305: tRNA-Thr [K14234]
- PTV_148: tRNA-Trp [K14235]
- PTV_151: tRNA-Tyr [K14236]
- PTV_167: tRNA-Val [K14237]
- PTV_243: tRNA-Val [K14237]
